One subsystem of Burkholderia.gladioli_13_model (LanCong07/maize), a genome-scale metabolic model of Burkholderia gladioli: 7 reactions and 2 genes.
The model file names no subsystems; reactions are grouped by the subsystem or pathway that their identifiers have in BiGG, VMH, KEGG or MetaCyc, so a group may be only a fragment of its pathway.

1. Benzaldehyde dehydrogenase, EC 1.2.1.28, 1.2.1.29
   Benzaldehyde + H2O + NAD+ <-> Benzoate + 2 H+ + NADH  (cytosol)
   Genes: bin2_fa_52

2. Benzylsuccinate synthase, EC 4.1.99.11
   Fumarate + Toluene <-> Benzylsuccinate  (cytosol)

3. Benzylsuccinate CoA-transferase, EC 2.8.3.15
   Benzylsuccinate + Succinyl-CoA <-> Benzylsuccinyl-CoA + Succinate  (cytosol)

4. Benzylsuccinyl-CoA dehydrogenase
   Benzylsuccinyl-CoA + FAD <-> FADH2 + E-Phenylitaconyl-CoA  (cytosol)

5. Phenylitaconyl-CoA hydratase, EC 4.2.1.-
   H2O + E-Phenylitaconyl-CoA <-> (Hydroxymethylphenyl)succinyl-CoA  (cytosol)

6. 2-[hydroxy(phenyl)methyl]-succinyl-CoA dehydrogenase
   (Hydroxymethylphenyl)succinyl-CoA + NAD+ <-> H+ + NADH + O-Succinylbenzoyl-CoA  (cytosol)

7. 4-hydroxybenzaldehyde dehydrogenase, EC 1.2.1.28, 1.2.1.64
   4-Hydroxybenzaldehyde + H2O + NAD+ <-> 4-Hydroxybenzoate + 2 H+ + NADH  (cytosol)
   Genes: bin2_fa_51 or bin2_fa_52

Genes: bin2_fa_52, bin2_fa_51

Subsystem: Aromatic Compound degradation